cyanide degradation in an organism or community that the file does not name
Subsystem of filtered-Reactions.tbl (DriesClose/Validation-PaRMMoSaHN), a genome-scale metabolic model of an organism or community that the file does not name. It holds 3 reactions and 2 genes.

1. Cysteine hydrogen-sulfide-lyase (adding HCN) (rxn02041_c0), EC 4.4.1.9
   HCN + Cysteine <-> H+ + H2S + L-3-Cyanoalanine  (cytosol)
   Genes: EABAIN_02550 or EABAIN_04235

2. L-cysteine hydrogen-sulfide-lyase (adding HCN) (rxn02516_c0), EC 4.4.1.9
   L-Cysteine + HCN -> H+ + H2S + L-3-Cyanoalanine  (cytosol)
   Genes: EABAIN_02550 or EABAIN_04235

3. Cysteine hydrogen-sulfide-lyase (adding HCN) (rxn15370_c0), EC 4.4.1.9
   HCN + D-Cysteine -> H+ + H2S + L-3-Cyanoalanine  (cytosol)
   Genes: EABAIN_02550 or EABAIN_04235

Genes: EABAIN_02550, EABAIN_04235